OLB12 (asaldivar93/cobra): Transport
Organism: an organism or community that the file does not name
123 reactions and 275 genes.
The model file names no subsystems; reactions are grouped by the subsystem or pathway that their identifiers have in BiGG, VMH, KEGG or MetaCyc, so a group may be only a fragment of its pathway.

1. _RXN_11489_OL12
   2 Nitric oxide [periplasm] -> Nitrogen [periplasm] + O2 [cytosol] Closed in the default model.

2. _EX_NITROGEN_MOLECULE_OL12
   NITROGEN-MOLECULE [extracellular] <-> Nitrogen [periplasm]

3. _RXN_16650_OL12
   C6 [cytosol] <-> CPD-17927 [periplasm] + Di trans poly cis Undecaprenyl diphosphate [periplasm]
   Genes: EG10748 or EG10605 or G7322 or G7668

4. _1852_RXN_OL12
   Ubiquinone [intramembrane] + 2 Hydroxidodioxidosulfidosulfate(1-) [cytosol] -> Tetrathionate [cytosol] + Ubiquinol [intramembrane]
   Genes: G-9553 or G-9552

5. _DIHYDROOROTATE_DEHYDROGENASE_RXN_OL12
   (S)-Dihydroorotate [cytosol] + Ubiquinone [intramembrane] <-> Ubiquinol [intramembrane] + Orotate [cytosol]
   Genes: EG10807 or AT5G23300

6. _L_LACTDEHYDROGFMN_RXN_OL12
   L-Lactate [cytosol] + Ubiquinone [intramembrane] -> Ubiquinol [intramembrane] + Pyruvate [cytosol]
   Genes: EG11963

7. _EX_PYRUVATE_OL12
   PYRUVATE [extracellular] <-> Pyruvate [cytosol]

8. _RXN_20917_OL12
   D-Lactate [cytosol] + Ubiquinone [intramembrane] -> Ubiquinol [intramembrane] + Pyruvate [cytosol]

9. _RXN0_6373_OL12
   D-Glucose [cytosol] + Ubiquinone [intramembrane] <-> Ubiquinol [intramembrane] + D Glucono 1 5 lactone [cytosol]
   Genes: EG10369

10. _RXN66_550_OL12
   Ubiquinone [intramembrane] + ETF-Reduced [cytosol] <-> Ubiquinol [intramembrane] + ETF-Oxidized [cytosol] + PROTON cy [cytosol]
   Genes: HS10326

11. _RXN_9558_OL12
   Nicotinamide adenine dinucleotide - reduced [cytosol] + PROTON cy [cytosol] + a ( 2-trans-11-cis)-octadeca-2,11-dienoyl-[acyl-carrier protein] [cytosol] <-> Cis-octadec-11-enoyl-[acyl-carrier protein] (n-C18:1) [periplasm] + Nicotinamide adenine dinucleotide [cytosol]
   Genes: EG11528

12. _NICOTINATE_DEHYDROGENASE_RXN_OL12
   Nicotinate [cytosol] + 2 Cytochromes-C-Oxidized [periplasm] + H2O [cytosol] <-> 6-Hydroxynicotinate [cytosol] + 2 PROTON cy [cytosol] + 2 a reduced c-type cytochrome [periplasm]
   Genes: G1G01-4212 or G1G01-4213

13. _CYTOCHROME_C_OXIDASE_RXN_OL12
   8 PROTON cy [cytosol] + O2 [cytosol] + 4 a reduced c-type cytochrome [periplasm] -> 4 PROTON pe [periplasm] + 2 H2O [cytosol] + 4 Cytochromes-C-Oxidized [periplasm]
   Genes: G-80517 or G-80518 or G-80513 or G-80514 or G-80515 or G-80516 or AT4G37830 or AT2G47380 or AT3G15640 or AT1G80230 or ATMG00730 or ATMG00160 or ATMG01360 or Q0045 or Q0250 or Q0275 or YGL187C or YNL052W or YHR051W or YMR256C or YLR395C or YDL067C or YLR038C or YGL191W or BSU14920 or BSU14910 or BSU14900 or BSU14890 or HS00026 or HS00027 or HS00028 or HS05494 or HS11312 or HS06090 or HS03462 or HS05010 or HS09158 or HS03606 or HS05498 or HS05077 or HS11040 or HS08711 or G-12464 or G-12465 or G-12466

14. _RXN_2861_OL12
   2 Cytochromes-C-Oxidized [periplasm] + Methanol [periplasm] -> 2 a reduced c-type cytochrome [periplasm] + Formaldehyde [cytosol] + 2 PROTON cy [cytosol]
   Genes: G-2982 or G-2981 or G-2984 or G-2983 or G-2988 or G-2987

15. _METHANE_MONOOXYGENASE_RXN_OL12
   Methane [periplasm] + Nicotinamide adenine dinucleotide - reduced [cytosol] + O2 [cytosol] + PROTON cy [cytosol] -> Methanol [cytosol] + Nicotinamide adenine dinucleotide [cytosol] + H2O [cytosol]
   Genes: G-2923 or G-2922 or G-2921 or G-2924 or G-2925 or G-2926 or G-2932 or G-2931 or G-2930 or G-2929 or G-2928 or G-2927 Closed in the default model.

16. _RXN_19739_OL12
   3'-phosphoadenosine 5'-{3-[(3R)-4-({3-[(2-{[(2E)-4-carboxybut-2-enoyl]sulfanyl}ethyl)amino]-3-oxopropyl}amino)-3-hydroxy-2,2-dimethyl-4-oxobutyl] dihydrogen diphosphate} [cytosol] + PROTON cy [cytosol] + Sodium [cytosol] -> CO2 [cytosol] + Crotonoyl-CoA [cytosol] + Sodium [periplasm]
   Genes: G-637 or G-636 or G-635 or G-634

17. _NADH_DEHYDROG_A_RXN_OL12
   Ubiquinone [intramembrane] + Nicotinamide adenine dinucleotide - reduced [cytosol] + 5 PROTON cy [cytosol] <-> Nicotinamide adenine dinucleotide [cytosol] + Ubiquinol [intramembrane] + 4 PROTON pe [periplasm]
   Genes: AT4G20150 or AT2G31490 or AT2G27730 or AT2G42310 or AT3G57785 or AT5G63510 or AT3G48680 or AT1G47260 or AT5G66510 or AT3G47930 or ATMG00516 or ATMG01120 or ATMG00665 or ATMG00513 or ATMG00060 or ATMG00510 or AT1G49140 or ATMG00070 or AT5G52840 or AT3G08610 or AT2G47690 or AT4G16450 or AT2G02050 or AT3G12260 or AT3G03100 or AT2G33220 or AT5G67590 or AT5G11770 or AT1G79010 or AT4G02580 or AT2G20360 or AT5G08530 or AT5G37510 or SYNPCC7942_1743 or SYNPCC7942_1344 or SYNPCC7942_1182 or SYNPCC7942_1181 or SYNPCC7942_1982 or SYNPCC7942_2234 or SYNPCC7942_0413 or SYNPCC7942_1345 or SYNPCC7942_1346 or SYNPCC7942_1180 or SYNPCC7942_1415 or SYNPCC7942_1343 or SYNPCC7942_1976 or SYNPCC7942_1977 or SYNPCC7942_2092 or SYNPCC7942_2091 or SYNPCC7942_2093 or SYNPCC7942_2094 or HS08459 or HS11253 or HS09641 or HS03332 or HS03864 or HS07258 or HS09799 or HS09048 or G66-32694 or HS08339 or HS00422 or HS00036 or HS00035 or HS00034 or HS00033 or HS00032 or HS00031 or HS00030 or HS00112 or HS05364 or HS03370 or HS16402 or HS05385 or HS06589 or HS04297 or HS09632 or HS00037 or HS05206 or G66-33023 or HS10204 or HS05539 or HS04875 or HS14193 or HS06786 or HS07466 or HS09335 or HS01908 or HS09208 or HS06175 or HS00843 or HS04271 or HS01679 or HS09306 or HS03223 or HS07729 or EG12083 or EG12084 or EG12086 or EG11774 or EG12087 or EG12089 or EG12093 or EG11773 or EG12092 or EG12091 or EG12090 or EG12088 or EG12082

18. _ATP_cy_syn_OL12
   ADP [cytosol] + Phosphate [cytosol] + 4 PROTON pe [periplasm] -> ATP [cytosol] + H2O [cytosol] + 3 PROTON cy [cytosol]

19. _TRANS_RXN0_226_OL12
   PROTON pe [periplasm] + N-(N-acetyl-4-O-(2-(acetylamino)-2-deoxy-beta-D-glucopyranosyl)-1,6-anhydro-beta-muramoyl)-L-alanyl-D-gamma-glutamyl-(6R)-6-carboxy-L-lysyl-D-alanine [periplasm] <-> PROTON cy [cytosol] + N-(N-acetyl-4-O-(2-(acetylamino)-2-deoxy-beta-D-glucopyranosyl)-1,6-anhydro-beta-muramoyl)-L-alanyl-D-gamma-glutamyl-(6R)-6-carboxy-L-lysyl-D-alanine [cytosol]
   Genes: EG12183

20. _EX_Pi_OL12
   PROTON pe [periplasm] + Phosphate [extracellular] -> PROTON cy [cytosol] + Phosphate [cytosol]

21. _EX_FE_2_OL12
   Fe2+ [extracellular] + PROTON pe [periplasm] -> Fe2+ [cytosol] + PROTON cy [cytosol]

22. _EX_NA__OL12
   Sodium [extracellular] + PROTON pe [periplasm] -> Sodium [cytosol] + PROTON cy [cytosol]

23. _EX_MG_2_OL12
   Magnesium [extracellular] + PROTON pe [periplasm] -> Magnesium [cytosol] + PROTON cy [cytosol]

24. _EX_CO_2_OL12
   Co2+ [extracellular] + PROTON pe [periplasm] -> Co2+ [cytosol] + PROTON cy [cytosol]

25. _EX_CL__OL12
   Chloride [extracellular] + PROTON pe [periplasm] -> Chloride [cytosol] + PROTON cy [cytosol]

26. _SULFITE_DEHYDROGENASE_RXN_OL12
   2 Cytochromes-C-Oxidized [periplasm] + Sulfite [cytosol] + H2O [cytosol] -> 2 a reduced c-type cytochrome [periplasm] + 2 PROTON cy [cytosol] + Sulfate [cytosol]
   Genes: G-9518 or G-9517

27. _HAONITRO_RXN_OL12
   Hydroxylamine [cytosol] + H2O [cytosol] + 4 Cytochromes-C-Oxidized [periplasm] -> 4 a reduced c-type cytochrome [periplasm] + 5 PROTON cy [cytosol] + Nitrite [cytosol]
   Genes: G-17991 or G-3842 or G-3841 or G-15259 or G-15258 or G-2864

28. _TRANS_RXN0_239_OL12
   Nitrate [periplasm] + Nitrite [cytosol] <-> Nitrate [cytosol] + Nitrite [periplasm]
   Genes: EG10642 or EG12153

29. _RXN_11236_OL12
   Nitrate [cytosol] + Ubiquinol [intramembrane] -> Ubiquinone [intramembrane] + Nitrite [cytosol] + H2O [cytosol]
   Genes: G-252 or G-251 or G-10240 Closed in the default model.

30. _11022_RXN_OL12
   2 Cytochromes-C-Oxidized [periplasm] + Ubiquinol [intramembrane] -> Ubiquinone [intramembrane] + 2 a reduced c-type cytochrome [periplasm] + 4 PROTON pe [periplasm]
   Genes: GQT-5779 or GQT-5777 or GQT-5778 or GQT-5776 or AT3G02090 or AT1G51980 or AT5G13430 or AT3G27240 or ATMG00220 or G-15262 or G3O-31243 or HS00029 or HS11349 or HS09867 or HS00277 or HS06753 or HS10708 or HS08128 or HS09077 or HS15855 or HS05111

31. _EX_CH4_OL12
   Methane [extracellular] <-> Methane [periplasm]

32. _RXN_12219_OL12
   Methane [periplasm] + Ubiquinol [intramembrane] + O2 [cytosol] -> Ubiquinone [intramembrane] + Methanol [periplasm] + H2O [periplasm]
   Genes: G-2941 or G-2943 or G-2945 Closed in the default model.

33. _EX_METOH_1_OL12
   Methanol [periplasm] -> Methanol [cytosol] Closed in the default model.

34. _EX_METOH_OL12
   Methanol [extracellular] -> Methanol [periplasm] Closed in the default model.

35. _EX_O2_OL12
   O2 [extracellular] <-> O2 [cytosol]

36. _EX_NO3_1_OL12
   Nitrate [extracellular] <-> Nitrate [periplasm]

37. _EX_NO3_OL12
   Nitrate [periplasm] + ATP [cytosol] + H2O [cytosol] -> Nitrate [cytosol] + ADP [cytosol] + Phosphate [cytosol] + PROTON cy [cytosol]

38. _EX_SO4_OL12
   Sulfate [extracellular] + ATP [cytosol] + H2O [cytosol] -> Sulfate [cytosol] + ADP [cytosol] + Phosphate [cytosol] + PROTON cy [cytosol]

39. _DALA_OL12
   D-Alanine [periplasm] <-> D-Alanine [cytosol]

40. _starch_OL12
   cyclodextrin [extracellular] <-> cyclodextrin [cytosol]

41. _TRANS_RXN_161_OL12
   Hpr-pi-phospho-L-histidines [cytosol] + Galactitol [periplasm] -> Galactitol 1-phosphate [cytosol] + Hpr-Histidine [cytosol]
   Genes: EG12414 or EG12415 or EG12416

42. _RXN_18028_OL12
   Teichoic-P-Gro-Glc [cytosol] + ATP [cytosol] + H2O [cytosol] -> Teichoic-P-Gro-Glc [periplasm] + ADP [cytosol] + Phosphate [cytosol] + PROTON cy [cytosol]
   Genes: BSU35710 or BSU35700

43. _6_3_2_16_RXN_OL12
   1-Phosphatidyl-2-O-D-Ala-Glycerol [periplasm] + Teichoic-P-Gro-Glc [periplasm] <-> 4-O-[{2-D-alanyl-(2R)-glycerophospho}n-((2R)-glycerylphospho)]-N-acetyl-beta-D-mannosaminyl-(1->4)-N-acetyl-alpha-D-glucosaminyl-diphospho-ditrans,octacis-undecaprenol [periplasm] + 1,2-diacyl-sn-glycero-3-phospho-(1'-sn-glycerol) [cytosol]
   Genes: BSU38510

44. _TEICHOICSYN8_RXN_OL12
   C6 [cytosol] + 4-O-[{2-D-alanyl-(2R)-glycerophospho}n-((2R)-glycerylphospho)]-N-acetyl-beta-D-mannosaminyl-(1->4)-N-acetyl-alpha-D-glucosaminyl-diphospho-ditrans,octacis-undecaprenol [periplasm] + H2O [periplasm] -> (2Z,6Z,10Z,14Z,18Z,22Z,26Z,30Z,34E,38E)-3,7,11,15,19,23,27,31,35,39,43-undecamethyltetratetraconta-2,6,10,14,18,22,26,30,34,38,42-undecaen-1-yl phosphate [cytosol] + Gro-P-Teichoic-peptidoglycan [periplasm] + 2 PROTON pe [periplasm] + Di trans poly cis Undecaprenyl diphosphate [periplasm]
   Genes: BSU35840 or BSU35650 or BSU35520

45. _RXN_18013_OL12
   D-Ala-DltC [cytosol] + 1,2-diacyl-sn-glycero-3-phospho-(1'-sn-glycerol) [cytosol] -> 1-Phosphatidyl-2-O-D-Ala-Glycerol [periplasm] + D-alanine-carrier-protein [cytosol]
   Genes: G-44675 or BSU38530 or G-44692 or G-44722

46. _RXN1G_474_OL12
   ATP [cytosol] + CPD1G-1354 [cytosol] + H2O [cytosol] -> ADP [cytosol] + CPD1G-1354 [periplasm] + Phosphate [cytosol] + PROTON cy [cytosol]
   Genes: G185E-5445

47. _RXN1G_473_OL12
   ATP [cytosol] + CPD1G-1353 [cytosol] + H2O [cytosol] -> ADP [cytosol] + CPD1G-1353 [periplasm] + Phosphate [cytosol] + PROTON cy [cytosol]
   Genes: G185E-5445

48. _RXN1G_472_OL12
   ATP [cytosol] + CPD1G-1346 [cytosol] + H2O [cytosol] -> ADP [cytosol] + CPD1G-1346 [periplasm] + Phosphate [cytosol] + PROTON cy [cytosol]
   Genes: G185E-5445

49. _RXN1G_470_OL12
   ATP [cytosol] + CPD1G-1345 [cytosol] + H2O [cytosol] -> ADP [cytosol] + CPD1G-1345 [periplasm] + Phosphate [cytosol] + PROTON cy [cytosol]
   Genes: G185E-5445

50. _RXN1G_137_OL12
   ATP [cytosol] + CPD1G-1344 [cytosol] + H2O [cytosol] -> ADP [cytosol] + CPD1G-1344 [periplasm] + Phosphate [cytosol] + PROTON cy [cytosol]
   Genes: G185E-5445

51. _EX_L_ALPHA_ALANINE_OL12
   L-ALPHA-ALANINE [extracellular] <-> L-Alanine [cytosol]

52. _EX_ARG_OL12
   ARG [extracellular] <-> L-Arginine [cytosol]

53. _EX_ASN_OL12
   ASN [extracellular] <-> L-Asparagine [cytosol]

54. _EX_L_ASPARTATE_OL12
   L-ASPARTATE [extracellular] <-> 1-deoxy-1-(N6-lysino)-D-fructose [cytosol]

55. _EX_CYS_OL12
   CYS [extracellular] <-> L-Cysteine [cytosol]

56. _EX_GLT_OL12
   GLT [extracellular] <-> L-Glutamate [cytosol]

57. _EX_GLN_OL12
   GLN [extracellular] <-> L-Glutamine [cytosol]

58. _EX_HIS_OL12
   HIS [extracellular] <-> L-Histidine [cytosol]

59. _EX_GLY_OL12
   GLY [extracellular] <-> Glycine [cytosol]

60. _GLY_OL12
   Glycine [cytosol] <-> Glycine [periplasm]

61. _EX_ILE_OL12
   ILE [extracellular] <-> L-Isoleucine [cytosol]

62. _EX_LEU_OL12
   LEU [extracellular] <-> L-Leucine [cytosol]

63. _EX_LYS_OL12
   LYS [extracellular] <-> L-Lysine [cytosol]

64. _EX_PHE_OL12
   PHE [extracellular] <-> L-Phenylalanine [cytosol]

65. _EX_PRO_OL12
   PRO [extracellular] <-> L-Proline [cytosol]

66. _EX_SER_OL12
   SER [extracellular] <-> L-Serine [cytosol]

67. _EX_THR_OL12
   THR [extracellular] <-> L-Threonine [cytosol]

68. _EX_TRP_OL12
   TRP [extracellular] <-> L-Tryptophan [cytosol]

69. _EX_TYR_OL12
   TYR [extracellular] <-> L-Tyrosine [cytosol]

70. _EX_VAL_OL12
   VAL [extracellular] <-> L-Valine [cytosol]

71. _EX_RIBOSE_5P_OL12
   RIBOSE-5P [extracellular] <-> D-Ribose 5-phosphate [cytosol]

72. _EX_FRUCTOSE_16_DIPHOSPHATE_OL12
   FRUCTOSE-16-DIPHOSPHATE [extracellular] <-> 1,6-di-O-phosphono-beta-D-fructofuranose [cytosol]

73. _EX_FRUCTOSE_6P_OL12
   FRUCTOSE-6P [extracellular] <-> Beta-D-Fructose 6-phosphate [cytosol]

74. _EX_GAP_OL12
   GAP [extracellular] <-> Glyceraldehyde 3-phosphate [cytosol]

75. _EX_CPD_2961_OL12
   CPD-2961 [extracellular] <-> 6-Phospho-D-gluconate [cytosol]

76. _EX_2_KETO_3_DEOXY_6_P_GLUCONATE_OL12
   2-KETO-3-DEOXY-6-P-GLUCONATE [extracellular] <-> 2-Dehydro-3-deoxy-D-gluconate 6-phosphate [cytosol]

77. _EX_G3P_OL12
   G3P [extracellular] <-> 3-Phospho-D-glycerate [cytosol]

78. _EX_PHOSPHO_ENOL_PYRUVATE_OL12
   PHOSPHO-ENOL-PYRUVATE [extracellular] <-> Phosphoenolpyruvate [cytosol]

79. _EX_ACETYL_COA_OL12
   ACETYL-COA [extracellular] <-> Acetyl-CoA [cytosol]

80. _EX_SUC_OL12
   SUC [extracellular] <-> Succinate [cytosol]

81. _R601_RXN_OL12
   Fumarate [cytosol] + Menaquinol [intramembrane] <-> Menaquinone [intramembrane] + Succinate [cytosol]
   Genes: EG10330 or EG10331 or EG10332 or EG10333 or HP0193 or HP0192 or HP0191

82. _RXNI_3_OL12
   L-Malate [cytosol] + Menaquinone [intramembrane] -> Menaquinol [intramembrane] + Oxaloacetate [cytosol]
   Genes: HP0086

83. _EX_Menaquinols_OL12
   Menaquinols [extracellular] <-> Menaquinol [intramembrane]

84. _RXN0_6259_OL12
   3 Menaquinone [intramembrane] + Protoporphyrinogen IX [cytosol] -> Protoporphyrin [cytosol] + 3 Menaquinol [intramembrane]
   Genes: EG11485

85. _SUCCINATE_DEHYDROGENASE_UBIQUINONE_RXN_OL12
   Succinate [cytosol] + Ubiquinone [intramembrane] -> Ubiquinol [intramembrane] + Fumarate [cytosol]
   Genes: EG10934 or EG10933 or EG10932 or EG10931 or YDR178W or YKL141W or YKL148C or YLL041C or HS04095 or HS01106 or HS07690 or HS07014 or AT5G66760 or AT5G40650 or AT5G09600 or AT4G32210 or AT2G46505 or AT1G47420 or AT1G08480 or AT5G62575 or AT3G47833 or AT2G46390

86. _EX_FUM_OL12
   FUM [extracellular] <-> Fumarate [cytosol]

87. _EX_MAL_OL12
   MAL [extracellular] <-> L-Malate [cytosol]

88. _MALATE_DEHYDROGENASE_ACCEPTOR_RXN_OL12
   L-Malate [cytosol] + Ubiquinone [intramembrane] -> Ubiquinol [intramembrane] + Oxaloacetate [cytosol]
   Genes: EG12069

89. _EX_CIT_OL12
   CIT [extracellular] <-> Citrate [cytosol]

90. _EX_GLYCERATE_OL12
   GLYCERATE [extracellular] <-> (R)-Glycerate [cytosol]

91. _EX_PPI_OL12
   PPI [extracellular] <-> Diphosphate [cytosol]

92. _EX_THIAMINE_PYROPHOSPHATE_OL12
   THIAMINE-PYROPHOSPHATE [extracellular] <-> Thiamine diphosphate [cytosol]

93. _EX_RIBOFLAVIN_OL12
   RIBOFLAVIN [extracellular] <-> Riboflavin [cytosol]

94. _EX_ADENOSYLCOBALAMIN_OL12
   ADENOSYLCOBALAMIN [extracellular] <-> Adenosylcobalamin [cytosol]

95. _EX_Ubiquinols_OL12
   Ubiquinols [extracellular] <-> Ubiquinol [intramembrane]

96. _EX_CO_A_OL12
   CO-A [extracellular] <-> Coenzyme A [cytosol]

97. _EX_FMN_OL12
   FMN [extracellular] <-> FMN [cytosol]

98. _EX_10_FORMYL_THF_OL12
   10-FORMYL-THF [extracellular] <-> 10-Formyltetrahydrofolate [cytosol]

99. _EX_FAD_OL12
   FAD [extracellular] <-> Flavin adenine dinucleotide oxidized [cytosol]

100. _EX_GLUTATHIONE_OL12
   GLUTATHIONE [extracellular] <-> Reduced glutathione [cytosol]

101. _EX_2_OCTAPRENYLPHENOL_OL12
   2-OCTAPRENYLPHENOL [extracellular] <-> 2-Octaprenylphenol [cytosol]

102. _EX_METHYLENE_THF_OL12
   METHYLENE-THF [extracellular] <-> 5,10-Methylenetetrahydrofolate [cytosol]

103. _EX_PYRIDOXAL_PHOSPHATE_OL12
   PYRIDOXAL_PHOSPHATE [extracellular] <-> Pyridoxal 5'-phosphate [cytosol]

104. _EX_S_ADENOSYLMETHIONINE_OL12
   S-ADENOSYLMETHIONINE [extracellular] <-> (S)-S-adenosyl-L-methionine [cytosol]

105. _ADOMET_DMK_METHYLTRANSFER_RXN_OL12
   2-Demethylmenaquinol 8 [cytosol] + (S)-S-adenosyl-L-methionine [cytosol] -> S-Adenosyl-L-homocysteine [cytosol] + PROTON cy [cytosol] + Menaquinol [intramembrane]
   Genes: EG11473

106. _DHHB_MELTRANSFER_RXN_OL12
   2-Octaprenyl-3-methyl-5-hydroxy-6-methoxy-1,4-benzoquinol [cytosol] + (S)-S-adenosyl-L-methionine [cytosol] -> S-Adenosyl-L-homocysteine [cytosol] + Ubiquinol [intramembrane] + PROTON cy [cytosol]

107. _EX_THF_OL12
   THF [extracellular] <-> 5,6,7,8-Tetrahydrofolate [cytosol]

108. _EX_PROTOHEME_OL12
   PROTOHEME [extracellular] <-> Protoheme [cytosol]

109. _EX_GDP_MANNOSE_OL12
   GDP-MANNOSE [extracellular] <-> GDP-D-mannose [cytosol]

110. _EX_Glycogens_OL12
   Glycogens [extracellular] <-> Glycogen [cytosol]

111. _EX_SUCROSE_OL12
   SUCROSE [extracellular] <-> Sucrose [cytosol]

112. _EX_HYDROGEN_MOLECULE_OL12
   HYDROGEN-MOLECULE [extracellular] <-> H2 [cytosol]

113. _EX_ETOH_OL12
   ETOH [extracellular] <-> Ethanol [cytosol]

114. _EX_PROPIONATE_OL12
   PROPIONATE [extracellular] <-> CH3-CH2-COO(-) [cytosol]

115. _EX_PROPANE_1_2_DIOL_OL12
   PROPANE-1-2-DIOL [extracellular] <-> (S)-Propane-1,2-diol [cytosol]

116. _EX_CPD_10353_OL12
   CPD-10353 [extracellular] <-> R Acetoin [cytosol]

117. _EX_BUTANEDIOL_OL12
   BUTANEDIOL [extracellular] <-> (2R,3R)-butane-2,3-diol [cytosol]

118. _EX_FORMATE_OL12
   FORMATE [extracellular] <-> Formate [cytosol]

119. _EX_CARBON_DIOXIDE_OL12
   CARBON-DIOXIDE [extracellular] <-> CO2 [cytosol]

120. _EX_ACET_OL12
   ACET [extracellular] <-> Acetate [cytosol]

121. _EX_CARBON_MONOXIDE_OL12
   CARBON-MONOXIDE [extracellular] <-> Carbon monoxide [cytosol]

122. _EX_PUTRESCINE_OL12
   PUTRESCINE [extracellular] <-> Putrescine [cytosol]

123. _EX_Poly_Hydroxybutyrate_OL12
   Poly-Hydroxybutyrate [extracellular] <-> PHB [cytosol]